Generated by homology with MetaCyc database (JunGeng/Microbiota-D3): L-glutamine biosynthesis III
Organism: Bifidobacterium longum NCC2705
5 reactions and 4 genes.

reaction | equation | compartment | EC | gene rule | PMID
PEPCARBOX-RXN: phosphoenolpyruvate carboxylase | hydrogencarbonate + phosphoenolpyruvate → oxaloacetate + phosphate | system | 4.1.1.31 | NP_695792.1 | -
CITSYN-RXN: citrate synthase | acetyl-CoA + oxaloacetate + H2O → citrate + CoA + H+ | system | 2.3.3.16, 2.3.3.1 | NP_696881.1 | -
ACONITATEDEHYDR-RXN: citrate hydro-lyase;citrate dehydratase;citrate hydro-lyase (cis-aconitate-forming);aconitase;aconitate hydratase;Cytoplasmic aconitate hydratase | citrate ⇌ cis-aconitate + H2O | system | - | NP_696560.1 | -
ACONITATEHYDR-RXN: D-threo-isocitrate hydro-lyase (cis-aconitate-forming);aconitate hydratase;aconitase | cis-aconitate + H2O ⇌ D-threo-isocitrate | system | - | NP_696560.1 | -
ISOCITDEH-RXN: isocitrate dehydrogenase;NADP-dependent isocitrate dehydrogenase;NADP+-dependent isocitrate dehydrogenase | NADP+ + D-threo-isocitrate ⇌ 2-oxoglutarate + CO2 + NADPH | system | 1.1.1.42 | NP_696658.1 | -

Genes: NP_696881.1, NP_696560.1, NP_696658.1, NP_695792.1